Cardiolipin Biosynthesis CL(a-13:0/i-21:0/i-24:0/a-17:0) (SMP0048462, PW049368)

Organism: Homo sapiens
Category: Disease

Summary
Cardiolipin (CL) is an important component of the inner mitochondrial membrane where it constitutes about 20% of the total lipid composition. It is essential for the optimal function of numerous enzymes that are involved in mitochondrial energy metabolism. (Wikipedia) Cardiolipin biosynthesis occurs mainly in the mitochondria, but there also exists an alternative synthesis route for CDP-diacylglycerol that takes place in the endoplasmic reticulum. This second route may supplement this pathway. All membrane-localized enzymes are coloured dark green in the image. First, dihydroxyacetone phosphate (or glycerone phosphate) from glycolysis is used by the cytosolic enzyme glycerol-3-phosphate dehydrogenase [NAD(+)] to synthesize sn-glycerol 3-phosphate. Second, the mitochondrial outer membrane enzyme glycerol-3-phosphate acyltransferase esterifies an acyl-group to the sn-1 position of sn-glycerol 3-phosphate to form 1-acyl-sn-glycerol 3-phosphate (lysophosphatidic acid or LPA). Third, the enzyme 1-acyl-sn-glycerol-3-phosphate acyltransferase converts LPA into phosphatidic acid (PA or 1,2-diacyl-sn-glycerol 3-phosphate) by esterifying an acyl-group to the sn-2 position of the glycerol backbone. PA is then transferred to the inner mitochondrial membrane to continue cardiolipin synthesis. Fourth, magnesium-dependent phosphatidate cytidylyltransferase catalyzes the conversion of PA into CDP-diacylglycerol. Fifth, CDP-diacylglycerol--glycerol-3-phosphate 3-phosphatidyltransferase synthesizes phosphatidylglycerophosphate (PGP). Sixth, phosphatidylglycerophosphatase and protein-tyrosine phosphatase dephosphorylates PGP to form phosphatidylglycerol (PG). Last, cardiolipin synthase catalyzes the synthesis of cardiolipin by transferring a phosphatidyl group from a second CDP-diacylglycerol to PG. It requires a divalent metal cation cofactor. Newly synthesized cardiolipins undergo remodeling, a process carried out by the enzyme tafazzin. A mutated tafazzin gene disrupts this post-synthetic remodeling and causes Barth syndrome (BTHS), an X-linked human disease (PMID: 16973164). BTHS patients seem to lack acyl specificity and consequently, many potential cardiolipin species can exist (PMID: 16226238).

Steps
1. NADH + Dihydroxyacetone phosphate + Hydrogen Ion => NAD + Glycerol 3-phosphate; catalyst: Glycerol-3-phosphate dehydrogenase [NAD(+)], cytoplasmic (GPD1)
2. Anteisotridecanoyl-CoA + Glycerol 3-phosphate => Coenzyme A + LPA(a-13:0/0:0); catalyst: Glycerol-3-phosphate acyltransferase 1, mitochondrial (GPAM)
3. Isoheneicosanoyl-CoA + LPA(a-13:0/0:0) => Coenzyme A + PA(a-13:0/i-21:0); catalyst: 1-acyl-sn-glycerol-3-phosphate acyltransferase epsilon (AGPAT5)
4. Cytidine triphosphate + PA(a-13:0/i-21:0) => CDP-DG(a-13:0/i-21:0) + Pyrophosphate; catalyst: Phosphatidate cytidylyltransferase 2 (CDS2); EC 2.7.7.41
5. CDP-DG(a-13:0/i-21:0) + Glycerol 3-phosphate => Cytidine monophosphate + PGP(a-13:0/i-21:0); catalyst: CDP-diacylglycerol--glycerol-3-phosphate 3-phosphatidyltransferase, mitochondrial (PGS1); EC 2.7.8.5
6. PGP(a-13:0/i-21:0) + Water => PG(a-13:0/i-21:0) + Phosphate; catalyst: Phosphatidylglycerophosphatase and protein-tyrosine phosphatase 1 (PTPMT1)
7. PG(a-13:0/i-21:0) + CDP-DG(i-24:0/a-17:0) => CL(a-13:0/i-21:0/i-24:0/a-17:0) + Cytidine monophosphate; catalyst: Cardiolipin synthase (CRLS1)

Linked pathways
Glycolysis via Dihydroxyacetone phosphate

Proteins
Phosphatidate cytidylyltransferase 2 (CDS2, O95674); Cardiolipin synthase (CRLS1, Q9UJA2); CDP-diacylglycerol--glycerol-3-phosphate 3-phosphatidyltransferase, mitochondrial (PGS1, Q32NB8); Glycerol-3-phosphate acyltransferase 1, mitochondrial (GPAM, Q9HCL2); Glycerol-3-phosphate dehydrogenase [NAD(+)], cytoplasmic (GPD1, P21695); Phosphatidylglycerophosphatase and protein-tyrosine phosphatase 1 (PTPMT1, Q8WUK0); 1-acyl-sn-glycerol-3-phosphate acyltransferase epsilon (AGPAT5, Q9NUQ2)

Metabolites
Anteisotridecanoyl-CoA; CDP-DG(a-13:0/i-21:0); CDP-DG(i-24:0/a-17:0); CL(a-13:0/i-21:0/i-24:0/a-17:0); Coenzyme A; Cytidine monophosphate; Cytidine triphosphate; Dihydroxyacetone phosphate; Glycerol 3-phosphate; Hydrogen Ion; Isoheneicosanoyl-CoA; LPA(a-13:0/0:0); NAD; NADH; PA(a-13:0/i-21:0); PG(a-13:0/i-21:0); PGP(a-13:0/i-21:0); Phosphate; Pyrophosphate; Water

References
PMID 16678169, PMID 21173190, PMID 22409430, PMID 18238778, PMID 16460752, PMID 24549054, PMID 7772607, PMID 14702039, PMID 17974005